Path2Models BMID000000140723: Nitrotoluene degradation
Organism: Salmonella dublin (strain CT_02021853)
4 reactions and 9 genes.
The model assigns no subsystems; reactions are grouped by the KEGG pathway of their KEGG reaction, so a group may be only a fragment of its pathway. Arrows are two-way because the pipeline did not curate directions.

1. R08034, EC 1.12.7.2, 1.12.99.6, 1.2.7.1, 1.2.7.4, 1.2.99.2, 2.1.1.245
   2,4-Diamino-6-nitrotoluene <-> 2,4-Diamino-6-hydroxylaminotoluene  (intracellular)
   Genes: SeD_A1531 or SeD_A1532 or SeD_A1797 or SeD_A1798 or SeD_A3495 or SeD_A3498
   KEGG R08034

2. R08042, EC 1.-.-.-
   H2O + 2-hydroxylamino-4,6-dinitrotoluene + 2 NAD(+) <-> 2 H(+) + 2 NADH(2-) + 2,4,6-trinitrotoluene  (intracellular)
   Genes: SeD_A0674 or SeD_A0979 or SeD_A1907
   KEGG R08042

3. R08017, EC 1.-.-.-
   2 H(+) + 2 NADH(2-) + 2,4,6-trinitrotoluene <-> 4-hydroxylamino-2,6-dinitrotoluene + H2O + 2 NAD(+)  (intracellular)
   Genes: SeD_A0674 or SeD_A0979 or SeD_A1907
   KEGG R08017

4. R08014, EC 1.-.-.-, 1.7.1.-
   2 H(+) + 2,4,6-trinitrotoluene + 2 NADPH <-> 4-hydroxylamino-2,6-dinitrotoluene + H2O + 2 NADP(+)  (intracellular)
   Genes: SeD_A0674 or SeD_A0979 or SeD_A1907
   KEGG R08014

Genes: SeD_A1531, SeD_A1532, SeD_A1797, SeD_A1798, SeD_A3495, SeD_A3498, SeD_A0674, SeD_A0979, SeD_A1907